699036.5 (emmamglass/PATHGENN): Exchange and demand reactions
Organism: Clostridioides difficile CF5
43 reactions.

Boundary reactions, cytosol, leaves the system: Biomass.
Boundary reactions, extracellular, both ways: Mn2+; Ca2+; L-Leucine; PAN; L-Arginine; Na+; K+; BIOT; L-Glutamate; L-Histidine; L-Valine; Riboflavin; L-Lysine; Thyminose; HYXN; Nicotinamide; L-Tyrosine; L-Isoleucine; Co2+; Cl-; Pyridoxol; L-Tryptophan; L-Proline; Fe2+; Mg; L-Methionine; Folate; L-Cysteine; Phosphate; Cytosine; L-Alanine; L-Asparagine; L-Aspartate; L-Glutamine; Glycine; L-Phenylalanine; L-Serine; L-Threonine; D-Glucose.
Boundary reactions, cytosol, both ways: Nitrite; Sulfite; NH4OH.